Rectum.out.p_ctg.gfa.seq.fa.len.circular.fa.122 (ParkinsonLab/ChickenGIT_modeling): 4-sulfocatechol degradation
Organism: an organism or community that the file does not name
3 reactions and 1 gene.

1. 3-oxoadipate:NAD+ oxidoreductase, EC 1.3.1.32
   H+ + NADH + Maleylacetate => NAD + 3-Oxoadipate  (cytosol)
   Genes: Rectum_out_p_ctg_gfa_seq_fa_len_circular_1019303_1017888
   KEGG R02988; MetaNetX MNXR107871

2. 3-oxoadipate:NADP+ oxidoreductase, EC 1.3.1.32
   H+ + NADPH + Maleylacetate => NADP + 3-Oxoadipate  (cytosol)
   Genes: Rectum_out_p_ctg_gfa_seq_fa_len_circular_1019303_1017888
   KEGG R02989; MetaNetX MNXR107872

3. maleylacetate reductase, EC 1.3.1.32
   H+ + NADH + 5-Methylmaleylacetate => NAD + 2-Methyl-3-oxoadipate  (cytosol)
   Genes: Rectum_out_p_ctg_gfa_seq_fa_len_circular_1019303_1017888